A KEGG organism pathway
Organism: Streptomyces sp. VB1 (Prokaryotes > Bacteria > Actinomycetota > Streptomyces)
Projected from a reference pathway through KEGG orthologs, so not all of it need apply to this organism.
Only part of this genome's gene assignments is listed here.

## Genes
  ligA (OH133_04805): DNA ligase (NAD+) [K01972; EC 6.5.1.2]
  ligA (OH133_10590): DNA ligase (NAD+) [K01972; EC 6.5.1.2]
  polA (OH133_29635): DNA polymerase I [K02335; EC 2.7.7.7]
  OH133_12395: ATP-dependent DNA helicase UvrD2 [K03657; EC 5.6.2.4]
  uvrA (OH133_02260): excinuclease ABC subunit A [K03701]
  uvrA (OH133_29820): excinuclease ABC subunit A [K03701]
  uvrB (OH133_29790): excinuclease ABC subunit B [K03702]
  uvrC (OH133_29845): excinuclease ABC subunit C [K03703]
  mfd (OH133_23190): transcription-repair coupling factor (superfamily II helicase) [K03723; EC 5.6.2.4]

This pathway is Nucleotide excision repair - Streptomyces sp. VB1.
KEGG pathway stvb03420
Class: Genetic Information Processing > Replication and repair

Nucleotide excision repair (NER) is a mechanism to recognize and repair bulky DNA damage caused by compounds, environmental carcinogens, and exposure to UV-light. In humans hereditary defects in the NER pathway are linked to at least three diseases: xeroderma pigmentosum (XP), Cockayne syndrome (CS), and trichothiodystrophy (TTD). The repair of damaged DNA involves at least 30 polypeptides within two different sub-pathways of NER known as transcription-coupled repair (TCR-NER) and global genome repair (GGR-NER). TCR refers to the expedited repair of lesions located in the actively transcribed strand of genes by RNA polymerase II (RNAP II). In GGR-NER the first step of damage recognition involves XPC-hHR23B complex together with XPE complex (in prokaryotes, uvrAB complex). The following steps of GGR-NER and TCR-NER are similar.
